One subsystem of Path2Models BMID000000140933, a genome-scale metabolic model of Mycobacterium tuberculosis (strain F11): 14 reactions and 24 genes.
The model assigns no subsystems; reactions are grouped by the KEGG pathway of their KEGG reaction, so a group may be only a fragment of its pathway. Arrows are two-way because the pipeline did not curate directions.

1. D-fructose-1,6-bisphosphate D-glyceraldehyde-3-phosphate-lyase (glycerone-phosphate-forming), EC 4.1.2.13
   D-fructofuranose 1,6-bisphosphate(4-) ⇌ D-glyceraldehyde 3-phosphate + glycerone phosphate  (intracellular)
   Genes: TBFG_10368 or MetaCyc_GH7I_372_MONOMER
   KEGG R01068, R01070

2. D-glyceraldehyde-3-phosphate aldose-ketose-isomerase, EC 5.3.1.1
   glycerone phosphate ⇌ D-glyceraldehyde 3-phosphate  (intracellular)
   Genes: TBFG_11466 or MetaCyc_GH7I_1488_MONOMER
   KEGG R01015

3. D-Fructose 1-phosphate D-glyceraldehyde-3-phosphate-lyase, EC 4.1.2.13
   D-glyceraldehyde + glycerone phosphate ⇌ D-fructofuranose 1-phosphate(2-)  (intracellular)
   Genes: TBFG_10368 or MetaCyc_GH7I_372_MONOMER
   KEGG R02568

4. ATP:D-fructose-1-phosphate 6-phosphotransferase, EC 2.7.1.56
   H(+) + D-fructofuranose 1,6-bisphosphate(4-) + ADP ⇌ ATP + D-fructofuranose 1-phosphate(2-)  (intracellular)
   Genes: MetaCyc_GH7I_2084_MONOMER
   KEGG R02071

5. L-Fuculose-1-phosphate lactaldehyde-lyase, EC 4.1.2.17
   (S)-lactaldehyde + glycerone phosphate ⇌ L-fuculose 1-phosphate(2-)  (intracellular)
   Genes: TBFG_10741 or MetaCyc_GH7I_749_MONOMER
   KEGG R02262

6. ATP:D-fructose-6-phosphate 1-phosphotransferase, EC 2.7.1.11
   H(+) + D-fructofuranose 1,6-bisphosphate(4-) + ADP ⇌ ATP + beta-D-fructofuranose 6-phosphate(2-)  (intracellular)
   Genes: TBFG_12066 or TBFG_13025 or TBFG_11120 or MetaCyc_GH7I_2084_MONOMER or MetaCyc_GH7I_3056_MONOMER
   KEGG R00756, R04779

7. D-Fructose-1,6-bisphosphate 1-phosphohydrolase, EC 3.1.3.11
   H2O + D-fructofuranose 1,6-bisphosphate(4-) ⇌ beta-D-fructofuranose 6-phosphate(2-) + phosphate  (intracellular)
   Genes: TBFG_11120 or TBFG_12066 or TBFG_13025 or MetaCyc_GH7I_1137_MONOMER
   KEGG R00762, R04780

8. D-mannose-6-phosphate aldose-ketose-isomerase, EC 5.3.1.8
   beta-D-fructofuranose 6-phosphate(2-) ⇌ D-mannopyranose 6-phosphate(2-)  (intracellular)
   Genes: TBFG_13284 or MetaCyc_GH7I_3316_MONOMER
   KEGG R00772, R01819

9. D-mannose 6-phosphate 1,6-phosphomutase, EC 5.4.2.8
   alpha-D-mannose 1-phosphate(2-) ⇌ D-mannopyranose 6-phosphate(2-)  (intracellular)
   Genes: TBFG_13286 or TBFG_13337 or MetaCyc_GH7I_3318_MONOMER or MetaCyc_GH7I_3369_MONOMER
   KEGG R01818

10. diphosphate:D-fructose-6-phosphate 1-phosphotransferase, EC 2.7.1.90
   H(+) + D-fructofuranose 1,6-bisphosphate(4-) + phosphate ⇌ diphosphate(3-) + beta-D-fructofuranose 6-phosphate(2-)  (intracellular)
   Genes: TBFG_11120 or TBFG_12066 or TBFG_13025
   KEGG R00764, R02073

11. GTP:alpha-D-mannose-1-phosphate guanylyltransferase, EC 2.7.7.13
   H(+) + GTP + alpha-D-mannose 1-phosphate(2-) ⇌ diphosphate(3-) + GDP-alpha-D-mannose  (intracellular)
   Genes: TBFG_13293 or MetaCyc_GH7I_3325_MONOMER
   KEGG R00885

12. GDP-mannose 4,6-hydro-lyase (GDP-4-dehydro-6-deoxy-D-mannose-forming), EC 4.2.1.47
   H2O + GDP-4-dehydro-6-deoxy-alpha-D-mannose(2-) ⇌ GDP-alpha-D-mannose  (intracellular)
   Genes: TBFG_10113 or TBFG_11545 or MetaCyc_GH7I_1567_MONOMER
   KEGG R00888

13. GDP:D-mannose-1-phosphate guanylyltransferase, EC 2.7.7.22
   H(+) + GDP-alpha-D-mannose + phosphate ⇌ H(+) + GDP(2-) + alpha-D-mannose 1-phosphate(2-)  (intracellular)
   Genes: TBFG_13293
   KEGG R00883

14. GDP-L-fucose:NADP+ 4-oxidoreductase (3,5-epimerizing), EC 1.1.1.271
   H(+) + GDP-4-dehydro-6-deoxy-alpha-D-mannose(2-) + NADPH ⇌ GDP-beta-L-fucose(2-) + NADP(+)  (intracellular)
   Genes: TBFG_11546
   KEGG R05692

Subsystem: Fructose and mannose metabolism